A KEGG organism pathway
Organism: Bacillus velezensis JS25R (Prokaryotes > Bacteria > Bacilli > Bacillus)
Derived from the reference map by orthology, which does not show that the pathway is active here.

[Reactions]
- Succinate + Quinone => Fumarate + Hydroquinone. Quinone + Succinate <=> Hydroquinone + Fumarate (R02164, EC 1.3.5.1). Catalysed by succinate dehydrogenase flavoprotein subunit: frdA (NG74_02689); succinate dehydrogenase iron-sulfur subunit: frdB (NG74_02688); succinate dehydrogenase cytochrome b subunit: sdhC (NG74_02690).

[Other genes on the map]
- yjlD (NG74_01260): NADH dehydrogenase-like protein YjlD [K03885; EC 1.6.5.9]
- NG74_03064: NADH dehydrogenase-like protein [K03885; EC 1.6.5.9]
- petC (NG74_02171): Cytochrome b6-f complex iron-sulfur subunit [K03886; EC 7.1.1.8]
- qcrB (NG74_02170): Menaquinol-cytochrome c reductase cytochrome b subunit [K03887; EC 7.1.1.8]
- cccA_1 (NG74_02169): Cytochrome c-551 precursor [K03888; EC 7.1.1.8]
- ctaB1 (NG74_00840): Protoheme IX farnesyltransferase 1 [K02257; EC 2.5.1.141]
- ctaB2 (NG74_01530): Protoheme IX farnesyltransferase 2 [K02257; EC 2.5.1.141]
- caaD (NG74_01534): Cytochrome c oxidase subunit 4B [K02277; EC 7.1.1.9]
- ctaE (NG74_01533): Cytochrome c oxidase subunit 3 [K02276; EC 7.1.1.9]
- ctaD (NG74_01532): Cytochrome c oxidase subunit 1 [K02274; EC 7.1.1.9]
- ctaC (NG74_01531): Cytochrome c oxidase subunit 2 precursor [K02275; EC 7.1.1.9]
- ctaA (NG74_01529): Heme [K02259; EC 1.17.99.9]
- qoxD (NG74_03712): Quinol oxidase subunit 4 [K02829; EC 7.1.1.5]
- qoxC (NG74_03713): Quinol oxidase subunit 3 [K02828; EC 7.1.1.5]
- qoxB (NG74_03714): Quinol oxidase subunit 1 [K02827; EC 7.1.1.5]
- qoxA (NG74_03715): Quinol oxidase subunit 2 precursor [K02826; EC 7.1.1.5]
- ythA (NG74_02912): Putative cytochrome bd menaquinol oxidase subunit I [K00425; EC 7.1.1.7]
- cydA (NG74_03776): Cytochrome bd ubiquinol oxidase subunit 1 [K00425; EC 7.1.1.7]
- ythB (NG74_02913): Putative cytochrome bd menaquinol oxidase subunit II [K00426; EC 7.1.1.7]
- cydB (NG74_03775): Cytochrome bd-I ubiquinol oxidase subunit 2 [K00426; EC 7.1.1.7]
- atpA (NG74_03575): ATP synthase subunit alpha [K02111; EC 7.1.2.2, 7.2.2.1]
- atpD (NG74_03573): ATP synthase subunit beta [K02112; EC 7.1.2.2, 7.2.2.1]
- atpG (NG74_03574): ATP synthase gamma chain [K02115]
- atpH (NG74_03576): ATP synthase subunit delta [K02113]
- atpC (NG74_03572): ATP synthase epsilon chain [K02114]
- atpB (NG74_03579): ATP synthase subunit a [K02108]
- atpF (NG74_03577): ATP synthase subunit b [K02109]
- atpE (NG74_03578): ATP synthase subunit c [K02110]
- ppaC (NG74_03941): Manganese-dependent inorganic pyrophosphatase [K15986; EC 3.6.1.1]
- ppaX_1 (NG74_03384): Pyrophosphatase PpaX [K06019; EC 3.6.1.1]
- ndh (NG74_03080): NADH dehydrogenase

The pathway described above: Oxidative phosphorylation - Bacillus velezensis JS25R
KEGG pathway bmp00190
Class: Metabolism > Energy metabolism

[Modules complete in this genome]
- Cytochrome bc1 complex respiratory unit (M00151)
- Cytochrome c oxidase, prokaryotes (M00155)
- Cytochrome aa3-600 menaquinol oxidase (M00416)
- F-type ATPase, prokaryotes and chloroplasts (M00157)
